One subsystem of iHeri (maureencarey/paradigm), a genome-scale metabolic model of an organism or community that the file does not name: 11 reactions.
The model file names no subsystems; reactions are grouped by the subsystem or pathway that their identifiers have in BiGG, VMH, KEGG or MetaCyc, so a group may be only a fragment of its pathway.

reaction | equation | compartment | EC | gene rule | PMID
Metabolism (Formation/Degradation) of ValLeuPhe | 2 H2O + Valyl-Leucyl-Phenylalanine → L-Leucine + L-Phenylalanine + L-Valine | cytoplasm | - | - | -
Metabolism (Formation/Degradation) of LeuAsnAsp | 2 H2O + Leucyl-Asparaginyl-Aspartate → L-Asparagine + L-Aspartate + L-Leucine | cytoplasm | - | - | -
Metabolism (Formation/Degradation) of IleAsnHis | 2 H2O + Isoleucyl-Asparaginyl-Histidine → L-Asparagine + L-Histidine + L-Isoleucine | cytoplasm | - | - | -
Metabolism (Formation/Degradation) of ThrAsntyr | 2 H2O + Threonyl-Asparaginyl-Tyrosine → L-Asparagine + L-Threonine + L-Tyrosine | cytoplasm | - | - | -
Metabolism (Formation/Degradation) of IleProLys | 2 H2O + Isolecyl-Prolyl-Lysine → L-Isoleucine + L-Lysine + L-Proline | cytoplasm | - | - | -
Metabolism (Formation/Degradation) of IleArgIle | 2 H2O + Isoleucyl-Arginyl-Isoleucine → L-Arginine + 2 L-Isoleucine | cytoplasm | - | - | -
Metabolism (Formation/Degradation) of LysPheIle | 2 H2O + Lysyl-Phenylalanyl-Isoleucine → L-Isoleucine + L-Lysine + L-Phenylalanine | cytoplasm | - | - | -
Metabolism (Formation/Degradation) of LeuLeuTrp | 2 H2O + Leucyl-Leucyl-Tryptophan → 2 L-Leucine + L-Tryptophan | cytoplasm | - | - | -
Metabolism (Formation/Degradation) of AsnAsnArg | Asparaginyl-Asparaginyl-Arginine + 2 H2O → L-Arginine + 2 L-Asparagine | cytoplasm | - | - | -
Metabolism (Formation/Degradation) of LysLysLys | 2 H2O + Lysyl-Lysyl-Lysine → 3 L-Lysine | cytoplasm | - | - | -
Metabolism (Formation/Degradation) of LysArgLeu | 2 H2O + H+ + Lysyl-Arginyl-Leucine → L-Arginine + L-Leucine + L-Lysine | cytoplasm | - | - | -

Subsystem: Peptide metabolism